One subsystem of Path2Models BMID000000140359, a genome-scale metabolic model of Clostridium botulinum (strain Hall / ATCC 3502 / NCTC 13319 / Type A): 1 reaction and 1 gene.
The model assigns no subsystems; reactions are grouped by the KEGG pathway of their KEGG reaction, so a group may be only a fragment of its pathway. Arrows are two-way because the pipeline did not curate directions.

reaction | equation | compartment | EC | gene rule | PMID
Glycocholate amidohydrolase | glycocholate + H2O ⇌ glycine + cholate | intracellular | 3.5.1.24 | MetaCyc_GIWX_2160_MONOMER | -

Subsystem: Primary bile acid biosynthesis